One subsystem of AGORA2 Enterococcus faecium UAA431, a genome-scale metabolic model of Enterococcus faecium UAA431, version 2.01: 15 reactions and 20 genes.

reaction | equation | compartment | EC | gene rule | PMID
S-adenosylhomocysteine nucleosidase reversible | S-Adenosyl-L-homocysteine + H2O <-> Adenine + S-Ribosyl-L-homocysteine | cytosol | 3.2.2.9 | UIY_RS11735 and UIY_RS11735 | -
S-ribosylhomocysteine cleavage enzyme | S-Ribosyl-L-homocysteine -> 4,5-dihydroxy-2,3-pentanedione + L-homocysteine | cytosol | 4.4.1.21 | UIY_RS12050 | -
Cystathionine Beta-Synthase | L-homocysteine + L-serine -> L-cystathionine + H2O | cytosol | 4.2.1.22 | 1158639.3.1425_8.peg or 1158639.3.707_5.peg | -
Cystathionine G-Lyase | L-cystathionine + H2O -> 2-Oxobutanoate + L-cysteine + Ammonium | cytosol | 4.4.1.1 | UIY_RS12045 | -
O-succinylhomoserine lyase (elimination), reversible | H2O + O-Succinyl-L-homoserine <-> 2-Oxobutanoate + H+ + Ammonium + Succinate | cytosol | 4.2.99.9 | UIY_RS17370 | -
O-succinylhomoserine lyase reversible | L-cysteine + O-Succinyl-L-homoserine <-> L-cystathionine + H+ + Succinate | cytosol | 4.2.99.9 | UIY_RS17370 | -
Cysteine Desulfhydrase | L-cysteine + H2O -> Hydrogen sulfide + Ammonium + Pyruvate | cytosol | 4.4.1.1 | UIY_RS12045 or UIY_RS12450 | -
cysteine synthase | O-Acetyl-L-serine + Hydrogen sulfide -> Acetate + L-cysteine + H+ | cytosol | 2.5.1.47 | 1158639.3.1425_8.peg or 1158639.3.707_5.peg | -
cysteine synthase (Thiosulfate) | O-Acetyl-L-serine + Reduced thioredoxin + thiosulfate(2-) <-> Acetate + L-cysteine + H+ + Sulfite + Oxidized thioredoxin | cytosol | 2.5.1.47 | UIY_RS08545 | -
O-Acetyl-L-homoserine succinate-lyase (adding cysteine) | O-Acetyl-L-homoserine + L-cysteine -> Acetate + L-cystathionine + H+ | cytosol | 2.5.1.48 | 1158639.3.2717.peg | -
L-methionine-S-oxide reductase, reversible | L-Methionine Sulfoxide + Reduced thioredoxin <-> H2O + L-methionine + Oxidized thioredoxin | cytosol | 1.8.4.13, 1.8.4.14 | UIY_RS04905 or UIY_RS09470 or UIY_RS05030 or UIY_RS06240 | -
Methionine Adenosyltransferase | ATP + H2O + L-methionine -> S-Adenosyl-L-methionine + phosphate + Diphosphate | cytosol | 2.5.1.6 | UIY_RS07340 | -
5 methyltetrahydropteroyltriglutamate homocysteine S methyltransferase | 5 Methyltetrahydropteroyltri L glutamate + L-homocysteine -> L-methionine + Tetrahydropteroyltri L glutamate | cytosol | 2.1.1.14 | 1158639.3.1228_20.peg | -
Serine acetyltransferase (EC 2.3.1.30) | Acetyl-CoA + L-serine -> O-Acetyl-L-serine + CoA | cytosol | 2.3.1.30 | 1158639.3.1418_3.peg or 1158639.3.2537_1.peg or 1158639.3.2559_2.peg | -
L-Serine Ammonia-Lyase Ec:4.3.1.17 | L-serine -> Ammonium + Pyruvate | cytosol | 4.3.1.17 | UIY_RS13630 and UIY_RS13625 | -

Subsystem: Methionine and cysteine metabolism